A KEGG organism pathway
Organism: Blattabacterium sp. (Cryptocercus kyebangensis) (Prokaryotes > Bacteria > Bacteroidota > Blattabacterium)
Projected from a reference pathway through KEGG orthologs, so not all of it need apply to this organism.

[Reaction sequence 1]
1. L-Serine => O-Acetyl-L-serine. L-Serine + Acetyl-CoA <=> O-Acetyl-L-serine + CoA (R00586, EC 2.3.1.30). Catalysed by serine O-acetyltransferase: DM815_01365.
2. O-Acetyl-L-serine + Hydrogen sulfide => L-Cysteine. O-Acetyl-L-serine + Hydrogen sulfide <=> L-Cysteine + Acetate (R00897, EC 2.5.1.47). Catalysed by cysteine synthase: cysK (DM815_01370).

[Reaction sequence 2 (genes listed for only part of it)]
1. Sulfate <=> Adenylyl sulfate. ATP + Sulfate <=> Diphosphate + Adenylyl sulfate (R00529, EC 2.7.7.4). Catalysed by sulfate adenylyltransferase subunit 1: DM815_01360; sulfate adenylyltransferase subunit 2: DM815_01355.
2. Adenylyl sulfate => 3'-Phosphoadenylyl sulfate. Reaction R00509. No gene is listed for this step.
3. 3'-Phosphoadenylyl sulfate => Sulfite. Thioredoxin + 3'-Phosphoadenylyl sulfate <=> Thioredoxin disulfide + Sulfite + Adenosine 3',5'-bisphosphate (R02021, EC 1.8.4.8). Catalysed by phosphoadenosine phosphosulfate reductase: DM815_01350.
4. Sulfite <=> Hydrogen sulfide. Hydrogen sulfide + 3 NADP+ + 3 H2O <=> Sulfite + 3 NADPH + 3 H+ (R00858, EC 1.8.1.2). Catalysed by sulfite reductase (NADPH) flavoprotein alpha-component: DM815_01380; sulfite reductase (NADPH) hemoprotein beta-component: DM815_01385.

[Further reactions]
  3'-Phosphoadenylyl sulfate => Adenylyl sulfate. 3'-Phosphoadenylyl sulfate + H2O <=> Adenylyl sulfate + Orthophosphate (R00508, EC 3.1.3.7). Catalysed by bifunctional oligoribonuclease and PAP phosphatase NrnA: DM815_02330.

Name of this pathway: Sulfur metabolism - Blattabacterium sp. (Cryptocercus kyebangensis)
KEGG pathway blck00920
Class: Metabolism > Energy metabolism

[Modules complete in this genome]
  Cysteine biosynthesis, serine => cysteine (M00021)
